L-glutamate degradation II in an organism or community that the file does not name
Subsystem of Borkfalkia_sp904373255_corn_gapFilled_adapted (ParkinsonLab/Chicken_microbiome), a genome-scale metabolic model of an organism or community that the file does not name. It holds 7 reactions and 1 gene.

- 2-Oxoglutarate + L-Aspartate ⇌ Oxaloacetate + L-Glutamate in the cytosol. L-Aspartate:2-oxoglutarate aminotransferase (EC 2.6.1.1), encoded by k141_154_991_8.
- 2-Oxoglutarate + L-Phenylalanine ⇌ L-Glutamate + Phenylpyruvate in the cytosol. L-Phenylalanine:2-oxoglutarate aminotransferase (EC 2.6.1.1, 2.6.1.57, 2.6.1.27), encoded by k141_154_991_8.
- 2-Oxoglutarate + L-Tyrosine ⇌ L-Glutamate + p-hydroxyphenylpyruvate in the cytosol. L-Tyrosine:2-oxoglutarate aminotransferase (EC 2.6.1.1), encoded by k141_154_991_8.
- 2-Oxoglutarate + L-Cysteine ⇌ L-Glutamate + Mercaptopyruvate in the cytosol. L-Cysteine:2-oxoglutarate aminotransferase (EC 2.6.1.1), encoded by k141_154_991_8.
- 2-Oxoglutarate + L-Cysteate ⇌ L-Glutamate + 3-Sulfopyruvate in the cytosol. L-Cysteate:2-oxoglutarate aminotransferase (EC 2.6.1.1), encoded by k141_154_991_8.
- 2-Oxoglutarate + 3-Sulfinoalanine ⇌ L-Glutamate + 3-Sulfinopyruvate in the cytosol. 3-Sulfino-L-alanine:2-oxoglutarate aminotransferase (EC 2.6.1.1), encoded by k141_154_991_8.
- 2-Oxoglutarate + (2S,4R)-2-amino-4-hydroxypentanedioate ⇌ L-Glutamate + (2R)-2-hydroxy-4-oxopentanedioate in the cytosol. L-erythro-4-Hydroxyglutamate:2-oxoglutarate aminotransferase (EC 2.6.1.1), encoded by k141_154_991_8.